Pathway: Atrazine degradation - Bordetella genomosp. 13
KEGG pathway bgm00791
Organism: Bordetella genomosp. 13 (Prokaryotes > Bacteria > Betaproteobacteria > Bordetella)
Genes are placed on KEGG's reference pathway by orthology. The organism may not use every step.
Only part of this genome's gene assignments is listed here.
Class: Metabolism > Xenobiotics biodegradation and metabolism

[Reactions]
Urea => Urea-1-carboxylate. ATP + Urea + HCO3- <=> ADP + Orthophosphate + Urea-1-carboxylate (R00774, EC 6.3.4.6). Catalysed by urea/guanidine carboxylase: CAL15_05735.
Urea-1-carboxylate => CO2. Urea-1-carboxylate + H2O <=> 2 CO2 + 2 Ammonia (R00005, EC 3.5.1.54). Catalysed by allophanate hydrolase: CAL15_05730.
ATP + Guanidine + HCO3- <=> ADP + Orthophosphate + Carboxyguanidine (R13626, EC 6.3.4.26). Catalysed by urea/guanidine carboxylase: CAL15_05735.
